Alternate Carbon Metabolism in an organism or community that the file does not name
Subsystem of jmc_AM1_KO_renamed (jeremymchacon/comets_protocols), a genome-scale metabolic model of an organism or community that the file does not name. It holds 26 reactions.
The model file names no subsystems; reactions are grouped by the subsystem or pathway that their identifiers have in BiGG, VMH, KEGG or MetaCyc, so a group may be only a fragment of its pathway.

1. 1 3 beta glucan synthase
   UDPglucose => 1 3 beta D Glucan C6H10O5 + UDP C9H11N2O12P2 + H+  (cytosol)

2. 2,5-diketo-D-gluconate reductase
   2,5-diketo-D-gluconate + H+ + NADPH => 2-Dehydro-L-gulonate + NADP+  (cytosol)

3. Hydroxypyruvate isomerase, EC 5.3.1.22
   Hydroxypyruvate <=> 2 Hydroxy 3 oxopropanoate C3H3O4  (cytosol)

4. Phosphoglycolate phosphatase, EC 3.1.3.18
   2-Phosphoglycolate + H2O => Glycolate C2H3O3 + Phosphate  (cytosol)

5. Glycolate oxidase
   Glycolate C2H3O3 + ubq8 => Glyoxylate + ubq8h2  (cytosol)

6. Gluconokinase, EC 2.7.1.12
   ATP C10H12N5O13P3 + glcn-D => 6-Phospho-D-gluconate + ADP C10H12N5O10P2 + H+  (cytosol)

7. N-acetylglucosamine-6-phosphate deacetylase, EC 3.5.1.25
   N-Acetyl-D-glucosamine 6-phosphate + H2O => D-Glucosamine 6-phosphate + Acetate  (cytosol)

8. Glucosamine-6-phosphate deaminase, EC 3.5.99.6
   D-Glucosamine 6-phosphate + H2O => D-Fructose 6-phosphate + Ammonium  (cytosol)

9. Mannose-6-phosphate isomerase, EC 5.3.1.8
   D-Mannose 6-phosphate <=> D-Fructose 6-phosphate  (cytosol)

10. Acetate-CoA ligase (ADP-forming), EC 6.2.1.13
   Propionate (n-C3:0) + ATP C10H12N5O13P3 + CoA => ADP C10H12N5O10P2 + Phosphate + Propanoyl-CoA  (cytosol)

11. Glycerol kinase, EC 2.7.1.30
   Glycerol + ATP C10H12N5O13P3 => ADP C10H12N5O10P2 + Glycerol 3-phosphate + H+  (cytosol)

12. Glycerol-3-phosphate dehydrogenase (NADP), EC 1.1.1.94
   Glycerol 3-phosphate + NADP+ <=> Dihydroxyacetone phosphate + H+ + NADPH  (cytosol)

13. Hexokinase (D-mannose:ATP), EC 2.7.1.1, 2.7.1.7
   D-Mannose + ATP C10H12N5O13P3 => D-Mannose 6-phosphate + ADP C10H12N5O10P2 + H+  (cytosol)

14. Phosphomannomutase, EC 5.4.2.8
   D-Mannose 1-phosphate <=> D-Mannose 6-phosphate  (cytosol)

15. Arabinose-5-phosphate isomerase, EC 5.3.1.13
   ru5p-D <=> D-Arabinose 5-phosphate  (cytosol)

16. Phosphoglucomutase, EC 5.4.2.2, 5.4.2.5, 5.4.2.8
   D-Glucose 1-phosphate <=> D-Glucose 6-phosphate  (cytosol)

17. Alpha,alpha-trehalose-phosphate synthase (UDP-forming), EC 2.4.1.15
   D-Glucose 6-phosphate + UDPglucose => Alpha,alpha'-Trehalose 6-phosphate + H+ + UDP C9H11N2O12P2  (cytosol)

18. Trehalose-phosphatase, EC 3.1.3.12
   H2O + Alpha,alpha'-Trehalose 6-phosphate => Phosphate + Trehalose  (cytosol)

19. Hydroxypyruvate reductase (NADH), EC 1.1.1.26, 1.1.1.29, 1.1.1.81
   H+ + Hydroxypyruvate + NADH => (R)-Glycerate + NAD+  (cytosol) Closed in the default model.

20. Methylmalonyl-CoA epimerase, EC 5.1.99.1
   (R)-Methylmalonyl-CoA <=> (S)-Methylmalonyl-CoA  (cytosol)

21. Methylmalonyl-CoA mutase
   (R)-Methylmalonyl-CoA => Succinyl-CoA  (cytosol)

22. Phosphopentomutase, EC 5.4.2, 5.4.2.2, 5.4.2.7
   Alpha-D-Ribose 1-phosphate <=> Alpha-D-Ribose 5-phosphate  (cytosol)

23. L-ribulose-phosphate 4-epimerase, EC 5.1.3.4
   ru5p-L <=> xu5p-D  (cytosol)

24. UDPglucose 4-epimerase, EC 5.1.3.2
   UDPglucose <=> UDPgalactose  (cytosol)

25. 1 4 alpha glucan branching enzyme
   ATP C10H12N5O13P3 + glc-D => Glycogen C6H10O5 + ADP C10H12N5O10P2 + H+ + Phosphate  (cytosol)

26. Glucan 1 4 alpha glucosidase
   Glycogen C6H10O5 + H2O => glc-D  (cytosol)